Biosynthesis of cofactors - Thiopseudomonas alkaliphila (part 2 of 2)
KEGG pathway pbb01240
Organism: Thiopseudomonas alkaliphila (Prokaryotes > Bacteria > other Gammaproteobacteria > Thiopseudomonas)
The steps and any description are KEGG's general ones. This genome's genes are matched to them by orthology.

[Coenzyme A biosynthesis, pantothenate => CoA (module M00120, complete in this genome)]
Step 2: D-4'-Phosphopantothenate => (R)-4'-Phosphopantothenoyl-L-cysteine. CTP + D-4'-Phosphopantothenate + L-Cysteine <=> CMP + Diphosphate + (R)-4'-Phosphopantothenoyl-L-cysteine (R04231, EC 6.3.2.5). Catalysed by phosphopantothenoylcysteine decarboxylase / phosphopantothenate---cysteine ligase: AKN87_07620.
Step 3: (R)-4'-Phosphopantothenoyl-L-cysteine => Pantetheine 4'-phosphate. (R)-4'-Phosphopantothenoyl-L-cysteine <=> Pantetheine 4'-phosphate + CO2 (R03269, EC 4.1.1.36). Catalysed by phosphopantothenoylcysteine decarboxylase / phosphopantothenate---cysteine ligase: AKN87_07620.
Step 4: Pantetheine 4'-phosphate => Dephospho-CoA. ATP + Pantetheine 4'-phosphate <=> Diphosphate + Dephospho-CoA (R03035, EC 2.7.7.3). Catalysed by pantetheine-phosphate adenylyltransferase: AKN87_09550.
Step 5: Dephospho-CoA => CoA. ATP + Dephospho-CoA <=> ADP + CoA (R00130, EC 2.7.1.24). Catalysed by dephospho-CoA kinase: AKN87_06470.

[Biotin biosynthesis, pimeloyl-ACP/CoA => biotin (module M00123, complete in this genome)]
Step 1: Pimeloyl-[acyl-carrier protein] => 8-Amino-7-oxononanoate. Pimeloyl-[acyl-carrier protein] + L-Alanine <=> 8-Amino-7-oxononanoate + Acyl-carrier protein + CO2 (R10124, EC 2.3.1.47). Catalysed by 8-amino-7-oxononanoate synthase: AKN87_08175.
Step 2: New starting compound: Pimeloyl-CoA => 8-Amino-7-oxononanoate. Pimeloyl-CoA + L-Alanine <=> 8-Amino-7-oxononanoate + CoA + CO2 (R03210, EC 2.3.1.47). Catalysed by 8-amino-7-oxononanoate synthase: AKN87_08175.
Step 3: 8-Amino-7-oxononanoate => 7,8-Diaminononanoate. S-Adenosyl-L-methionine + 8-Amino-7-oxononanoate <=> S-Adenosyl-4-methylthio-2-oxobutanoate + 7,8-Diaminononanoate (R03231, EC 2.6.1.62). Catalysed by adenosylmethionine---8-amino-7-oxononanoate aminotransferase: AKN87_08405.
Step 4: 7,8-Diaminononanoate => Dethiobiotin. ATP + 7,8-Diaminononanoate + CO2 <=> ADP + Orthophosphate + Dethiobiotin (R03182, EC 6.3.3.3). Catalysed by dethiobiotin synthetase: AKN87_08190.
Step 5: Dethiobiotin => Biotin. Dethiobiotin + Sulfur donor + 2 S-Adenosyl-L-methionine + 2 e- + 2 H+ <=> Biotin + 2 L-Methionine + 2 5'-Deoxyadenosine (R01078, EC 2.8.1.6). Catalysed by biotin synthase: AKN87_08170.

[Molybdenum cofactor biosynthesis, GTP => molybdenum cofactor (module M00880, complete in this genome)]
Step 1: GTP => (8S)-3',8-Cyclo-7,8-dihydroguanosine 5'-triphosphate. GTP + S-Adenosyl-L-methionine + Reduced acceptor <=> (8S)-3',8-Cyclo-7,8-dihydroguanosine 5'-triphosphate + 5'-Deoxyadenosine + L-Methionine + Acceptor (R09394, EC 4.1.99.22). Catalysed by GTP 3',8-cyclase: AKN87_07925.
Step 2: (8S)-3',8-Cyclo-7,8-dihydroguanosine 5'-triphosphate => Precursor Z. (8S)-3',8-Cyclo-7,8-dihydroguanosine 5'-triphosphate + H2O <=> Precursor Z + Diphosphate (R11372, EC 4.6.1.17). Catalysed by cyclic pyranopterin monophosphate synthase: moaC (AKN87_08215).
Step 3: Precursor Z => Molybdopterin. Precursor Z + 2 Thiocarboxy-[sulfur-carrier protein] <=> Molybdopterin + 2 Sulfur-carrier protein (R09395, EC 2.8.1.12). Catalysed by molybdopterin synthase catalytic subunit: AKN87_09160.
Step 4: Molybdopterin => Adenylated molybdopterin. ATP + Molybdopterin <=> Diphosphate + Adenylated molybdopterin (R09726, EC 2.7.7.75). Catalysed by molybdopterin adenylyltransferase: AKN87_08205.
Step 5: Adenylated molybdopterin => Molybdoenzyme molybdenum cofactor. Adenylated molybdopterin + Molybdate <=> Molybdoenzyme molybdenum cofactor + AMP + H2O (R09735, EC 2.10.1.1). Catalysed by molybdopterin molybdotransferase: AKN87_08200, AKN87_09165.

[Adenine ribonucleotide biosynthesis, IMP => ADP,ATP (module M00049, complete in this genome)]
Step 1: IMP => N6-(1,2-Dicarboxyethyl)-AMP. GTP + IMP + L-Aspartate <=> GDP + Orthophosphate + N6-(1,2-Dicarboxyethyl)-AMP (R01135, EC 6.3.4.4). Catalysed by adenylosuccinate synthase: AKN87_06210.
Step 2: N6-(1,2-Dicarboxyethyl)-AMP => AMP. N6-(1,2-Dicarboxyethyl)-AMP <=> Fumarate + AMP (R01083, EC 4.3.2.2). Catalysed by adenylosuccinate lyase: AKN87_05245.
Step 3: AMP => ADP. ATP + AMP <=> 2 ADP (R00127, EC 2.7.4.3). Catalysed by adenylate kinase: AKN87_00750.
Step 4: ADP => ATP. ATP + NDP <=> ADP + Nucleoside triphosphate (R00331, EC 2.7.4.6). Catalysed by nucleoside-diphosphate kinase: AKN87_11740.

[Lipoic acid biosynthesis, plants and bacteria, octanoyl-ACP => dihydrolipoyl-E2/H (module M00881, complete in this genome)]
Step 1: Octanoyl-[acp] => [Lipoyl-carrier protein E2]-N6-octanoyl-L-lysine. Octanoyl-[acp] + Lipoyl-carrier protein E2 <=> [Lipoyl-carrier protein E2]-N6-octanoyl-L-lysine + Acyl-carrier protein (R12427, EC 2.3.1.181). Catalysed by lipoyl(octanoyl) transferase: AKN87_01060.
Step 2: [Lipoyl-carrier protein E2]-N6-octanoyl-L-lysine => Enzyme N6-(dihydrolipoyl)lysine. [Lipoyl-carrier protein E2]-N6-octanoyl-L-lysine + [Fe-S] cluster scaffold protein carrying a [4Fe-4S]2+ cluster + 2 S-Adenosyl-L-methionine + 2 Reduced [2Fe-2S] ferredoxin + 8 H+ <=> Enzyme N6-(dihydrolipoyl)lysine + [Fe-S] cluster scaffold protein + 2 Hydrogen sulfide + 4 Fe2+ + 2 L-Methionine + 2 5'-Deoxyadenosine + 2 Oxidized [2Fe-2S] ferredoxin (R12423, EC 2.8.1.8). Catalysed by lipoyl synthase: AKN87_01065.
Step 3: From the substrate of step 1: Octanoyl-[acp] => [Glycine cleavage system H]-N6-octanoyl-L-lysine. Octanoyl-[acp] + Glycine cleavage system H <=> [Glycine cleavage system H]-N6-octanoyl-L-lysine + Acyl-carrier protein (R12428, EC 2.3.1.181). Catalysed by lipoyl(octanoyl) transferase: AKN87_01060.
Step 4: [Glycine cleavage system H]-N6-octanoyl-L-lysine => Dihydrolipoylprotein. [Glycine cleavage system H]-N6-octanoyl-L-lysine + [Fe-S] cluster scaffold protein carrying a [4Fe-4S]2+ cluster + 2 S-Adenosyl-L-methionine + 2 Reduced [2Fe-2S] ferredoxin + 8 H+ <=> Dihydrolipoylprotein + [Fe-S] cluster scaffold protein + 2 Hydrogen sulfide + 4 Fe2+ + 2 L-Methionine + 2 5'-Deoxyadenosine + 2 Oxidized [2Fe-2S] ferredoxin (R12424, EC 2.8.1.8). Catalysed by lipoyl synthase: AKN87_01065.

[Glutathione biosynthesis, glutamate => glutathione (module M00118, complete in this genome)]
Step 1: L-Glutamate => gamma-L-Glutamyl-L-cysteine. ATP + L-Glutamate + L-Cysteine <=> ADP + Orthophosphate + gamma-L-Glutamyl-L-cysteine (R00894, EC 6.3.2.2). Catalysed by glutamate---cysteine ligase: AKN87_09765.
Step 2: gamma-L-Glutamyl-L-cysteine => Glutathione. ATP + gamma-L-Glutamyl-L-cysteine + Glycine <=> ADP + Orthophosphate + Glutathione (R00497, EC 6.3.2.3). Catalysed by glutathione synthase: AKN87_09415.

[Tetrahydrofolate biosynthesis, mediated by ribA and trpF, GTP => THF (module M00840, partly present)]
Step 1: GTP => 2,5-Diamino-6-(5-phospho-D-ribosylamino)pyrimidin-4(3H)-one. Reaction R00425 (AKN87_05910, AKN87_10455), as in step 1 of module M00125.
Step 2: 2,5-Diamino-6-(5-phospho-D-ribosylamino)pyrimidin-4(3H)-one => Dihydroneopterin phosphate. Reaction R11072. No gene is listed for this step.
Step 3: Dihydroneopterin phosphate => 7,8-Dihydroneopterin. Reaction R04621. No gene is listed for this step.
Step 4: 7,8-Dihydroneopterin => 6-(Hydroxymethyl)-7,8-dihydropterin. 7,8-Dihydroneopterin <=> Glycolaldehyde + 6-(Hydroxymethyl)-7,8-dihydropterin (R03504, EC 4.1.2.25). Catalysed by 7,8-dihydroneopterin aldolase/epimerase/oxygenase: AKN87_10360.
Step 5: 6-(Hydroxymethyl)-7,8-dihydropterin => 6-Hydroxymethyl-7,8-dihydropterin diphosphate. ATP + 6-(Hydroxymethyl)-7,8-dihydropterin <=> AMP + 6-Hydroxymethyl-7,8-dihydropterin diphosphate (R03503, EC 2.7.6.3). Catalysed by 2-amino-4-hydroxy-6-hydroxymethyldihydropteridine diphosphokinase: AKN87_05845, AKN87_10365.
Step 6: From the product of step 4: 6-(Hydroxymethyl)-7,8-dihydropterin => Dihydropteroate. 6-(Hydroxymethyl)-7,8-dihydropterin + 4-Aminobenzoate <=> Dihydropteroate + H2O (R03066, EC 2.5.1.15). Catalysed by dihydropteroate synthase: folP (AKN87_11595).
Step 7: From the product of step 5: 6-Hydroxymethyl-7,8-dihydropterin diphosphate => Dihydropteroate. 6-Hydroxymethyl-7,8-dihydropterin diphosphate + 4-Aminobenzoate <=> Diphosphate + Dihydropteroate (R03067, EC 2.5.1.15). Catalysed by dihydropteroate synthase: folP.
Step 8: Dihydropteroate => Dihydrofolate. ATP + Dihydropteroate + L-Glutamate <=> ADP + Orthophosphate + Dihydrofolate (R02237, EC 6.3.2.12, 6.3.2.17). Catalysed by dihydrofolate synthase / folylpolyglutamate synthase: AKN87_12025.
Step 9: Dihydrofolate <=> Tetrahydrofolate. Tetrahydrofolate + NAD+ <=> Dihydrofolate + NADH + H+ (R00936, EC 1.5.1.3). Catalysed by dihydrofolate reductase: AKN87_07645. Alternatively: Tetrahydrofolate + NADP+ <=> Dihydrofolate + NADPH + H+ (R00939, EC 1.5.1.3). Catalysed by dihydrofolate reductase: AKN87_07645.

[Thiamine biosynthesis, prokaryotes, AIR (+ DXP/tyrosine) => TMP/TPP (module M00127, partly present)]
Step 1: Sulfur-carrier protein => Adenylyl-[sulfur-carrier protein]. Reaction R07459. No gene is listed for this step.
Step 2: Adenylyl-[sulfur-carrier protein] => Thiocarboxy-[sulfur-carrier protein]. [Enzyme]-S-sulfanylcysteine + Adenylyl-[sulfur-carrier protein] + Reduced acceptor <=> AMP + Thiocarboxy-[sulfur-carrier protein] + [Enzyme]-cysteine + Acceptor (R07461, EC 2.8.1.4). Catalysed by tRNA uracil 4-sulfurtransferase: AKN87_06885.
Step 3: New starting compound: L-Tyrosine => Iminoglycine. Reaction R10246. No gene is listed for this step.
Step 4: 1-Deoxy-D-xylulose 5-phosphate + Iminoglycine + Thiocarboxy-[sulfur-carrier protein] => 2-[(2R,5Z)-2-Carboxy-4-methylthiazol-5(2H)-ylidene]ethyl phosphate. 1-Deoxy-D-xylulose 5-phosphate + Iminoglycine + Thiocarboxy-[sulfur-carrier protein] <=> 2-[(2R,5Z)-2-Carboxy-4-methylthiazol-5(2H)-ylidene]ethyl phosphate + Sulfur-carrier protein + 2 H2O (R10247, EC 2.8.1.10). Catalysed by thiazole synthase: AKN87_07745, AKN87_08970.
Step 5: 2-[(2R,5Z)-2-Carboxy-4-methylthiazol-5(2H)-ylidene]ethyl phosphate => 2-(2-Carboxy-4-methylthiazol-5-yl)ethyl phosphate. Reaction R09977. No gene is listed for this step.
Step 6: New starting compound: Aminoimidazole ribotide => 4-Amino-2-methyl-5-(phosphooxymethyl)pyrimidine. Aminoimidazole ribotide + S-Adenosyl-L-methionine <=> 4-Amino-2-methyl-5-(phosphooxymethyl)pyrimidine + 5'-Deoxyadenosine + L-Methionine + Formate + CO (R03472, EC 4.1.99.17). Catalysed by phosphomethylpyrimidine synthase: AKN87_05745.
Step 7: 4-Amino-2-methyl-5-(phosphooxymethyl)pyrimidine => 4-Amino-5-hydroxymethyl-2-methylpyrimidine diphosphate. ATP + 4-Amino-2-methyl-5-(phosphooxymethyl)pyrimidine <=> ADP + 4-Amino-5-hydroxymethyl-2-methylpyrimidine diphosphate (R04509, EC 2.7.4.7). Catalysed by hydroxymethylpyrimidine/phosphomethylpyrimidine kinase: AKN87_00215.
Step 8: 4-Amino-5-hydroxymethyl-2-methylpyrimidine diphosphate + 2-(2-Carboxy-4-methylthiazol-5-yl)ethyl phosphate => Thiamin monophosphate. 4-Amino-5-hydroxymethyl-2-methylpyrimidine diphosphate + 2-(2-Carboxy-4-methylthiazol-5-yl)ethyl phosphate <=> Thiamin monophosphate + Diphosphate + CO2 (R10712, EC 2.5.1.3). Catalysed by thiamine-phosphate pyrophosphorylase: AKN87_00210.
Step 9: Thiamin monophosphate => Thiamin diphosphate. ATP + Thiamin monophosphate <=> ADP + Thiamin diphosphate (R00617, EC 2.7.4.16). Catalysed by thiamine-monophosphate kinase: AKN87_10470.

[De novo pyrimidine biosynthesis, glutamine (+ PRPP) => UMP (module M00051, partly present)]
Step 1: L-Glutamine => Carbamoyl phosphate. 2 ATP + L-Glutamine + HCO3- + H2O <=> 2 ADP + Orthophosphate + L-Glutamate + Carbamoyl phosphate (R00575, EC 6.3.5.5). Catalysed by carbamoyl-phosphate synthase large subunit: carB (AKN87_11565); carbamoyl-phosphate synthase small subunit: AKN87_11555.
Step 2: Carbamoyl phosphate => N-Carbamoyl-L-aspartate. Carbamoyl phosphate + L-Aspartate <=> Orthophosphate + N-Carbamoyl-L-aspartate (R01397, EC 2.1.3.2). Catalysed by aspartate carbamoyltransferase catalytic subunit: pyrB (AKN87_09435).
Step 3: N-Carbamoyl-L-aspartate => (S)-Dihydroorotate. (S)-Dihydroorotate + H2O <=> N-Carbamoyl-L-aspartate (R01993, EC 3.5.2.3). Catalysed by dihydroorotase: AKN87_02220, AKN87_09300, AKN87_09440.
Step 4: (S)-Dihydroorotate => Orotate. (S)-Dihydroorotate + Quinone <=> Orotate + Hydroquinone (R01868, EC 1.3.5.2). Catalysed by dihydroorotate dehydrogenase: AKN87_01365.
Step 5: Orotate + 5-Phospho-alpha-D-ribose 1-diphosphate => Orotidine 5'-phosphate. Orotidine 5'-phosphate + Diphosphate <=> Orotate + 5-Phospho-alpha-D-ribose 1-diphosphate (R01870, EC 2.4.2.10). Catalysed by orotate phosphoribosyltransferase: pyrE (AKN87_08225).
Step 6: Orotidine 5'-phosphate => UMP. Orotidine 5'-phosphate <=> UMP + CO2 (R00965, EC 4.1.1.23). Catalysed by orotidine-5'-phosphate decarboxylase: AKN87_04350.

[Pantothenate biosynthesis, valine/L-aspartate => pantothenate (module M00119, partly present)]
Step 1: L-Valine <=> 3-Methyl-2-oxobutanoic acid. Reaction R01214. No gene is listed for this step.
Step 2: 3-Methyl-2-oxobutanoic acid => 2-Dehydropantoate. 5,10-Methylenetetrahydrofolate + 3-Methyl-2-oxobutanoic acid + H2O <=> Tetrahydrofolate + 2-Dehydropantoate (R01226, EC 2.1.2.11). Catalysed by 3-methyl-2-oxobutanoate hydroxymethyltransferase: panB (AKN87_05850).
Step 3: 2-Dehydropantoate => (R)-Pantoate. (R)-Pantoate + NADP+ <=> 2-Dehydropantoate + NADPH + H+ (R02472, EC 1.1.1.169). Catalysed by 2-dehydropantoate 2-reductase: AKN87_00405, AKN87_02360.
Step 4: New starting compound: L-Aspartate => beta-Alanine. L-Aspartate <=> beta-Alanine + CO2 (R00489, EC 4.1.1.11). Catalysed by aspartate 1-decarboxylase: AKN87_05860.
Step 5: (R)-Pantoate + beta-Alanine => Pantothenate. ATP + (R)-Pantoate + beta-Alanine <=> AMP + Diphosphate + Pantothenate (R02473, EC 6.3.2.1). Catalysed by pantoate--beta-alanine ligase: AKN87_05855.

[C1-unit interconversion, prokaryotes (module M00140, partly present)]
Step 1: Tetrahydrofolate => 5,10-Methylenetetrahydrofolate. 5,10-Methylenetetrahydrofolate + Glycine + H2O <=> Tetrahydrofolate + L-Serine (R00945, EC 2.1.2.1). Catalysed by glycine hydroxymethyltransferase: glyA (AKN87_09285), glyA (AKN87_09750).
Step 2: 5,10-Methylenetetrahydrofolate <=> 5,10-Methenyltetrahydrofolate. 5,10-Methylenetetrahydrofolate + NADP+ <=> 5,10-Methenyltetrahydrofolate + NADPH (R01220, EC 1.5.1.5). Catalysed by methylenetetrahydrofolate dehydrogenase (NADP+) / methenyltetrahydrofolate cyclohydrolase: AKN87_03550.
Step 3: 5,10-Methenyltetrahydrofolate <=> 10-Formyltetrahydrofolate. 5,10-Methenyltetrahydrofolate + H2O <=> 10-Formyltetrahydrofolate + H+ (R01655, EC 3.5.4.9). Catalysed by methylenetetrahydrofolate dehydrogenase (NADP+) / methenyltetrahydrofolate cyclohydrolase: AKN87_03550.
Step 4: 10-Formyltetrahydrofolate => Tetrahydrofolate. Reaction R00943. No gene is listed for this step.

[Further reactions]
Hydrogenobyrinate a,c diamide => Cob(II)yrinate a,c diamide. Hydrogenobyrinate a,c diamide + Cobalt ion + ATP + H2O <=> Cob(II)yrinate a,c diamide + Orthophosphate + ADP + H+ (R05227, EC 6.6.1.2). Catalysed by cobaltochelatase CobS: AKN87_07795; cobaltochelatase CobT: AKN87_07800.
Demethylmenaquinol => Menaquinol. Demethylmenaquinol + S-Adenosyl-L-methionine <=> Menaquinol + S-Adenosyl-L-homocysteine (R09736, EC 2.1.1.163). Catalysed by demethylmenaquinone methyltransferase / 2-methoxy-6-polyprenyl-1,4-benzoquinol methylase: ubiE.
Coproporphyrin III => Fe-coproporphyrin III. Fe-coproporphyrin III + 2 H+ <=> Coproporphyrin III + Fe2+ (R11329, EC 4.99.1.9). Catalysed by protoporphyrin/coproporphyrin ferrochelatase: AKN87_06105.
D-Glucose 1-phosphate => UDP-glucose. UTP + D-Glucose 1-phosphate <=> Diphosphate + UDP-glucose (R00289, EC 2.7.7.9). Catalysed by UTP--glucose-1-phosphate uridylyltransferase: AKN87_03905.
UDP-glucose => UDP-glucuronate. UDP-glucose + H2O + 2 NAD+ <=> UDP-glucuronate + 2 NADH + 2 H+ (R00286, EC 1.1.1.22). Catalysed by UDPglucose 6-dehydrogenase: AKN87_11430.
8-Amino-7-(carboxyamino)nonanoate => Dethiobiotin. 8-Amino-7-(carboxyamino)nonanoate + ATP <=> Dethiobiotin + ADP + Orthophosphate (R12934, EC 6.3.3.3). Catalysed by dethiobiotin synthetase: AKN87_08190.
Chorismate => 4-Amino-4-deoxychorismate. Chorismate + L-Glutamine <=> 4-Amino-4-deoxychorismate + L-Glutamate (R01716, EC 2.6.1.85). Catalysed by para-aminobenzoate synthetase component I: pabB (AKN87_05130).
4-Amino-4-deoxychorismate => 4-Aminobenzoate. 4-Amino-4-deoxychorismate <=> 4-Aminobenzoate + Pyruvate (R05553, EC 4.1.3.38). Catalysed by 4-amino-4-deoxychorismate lyase: AKN87_00710.
Phylloquinone => Phylloquinol. Phylloquinone + NADH + H+ <=> Phylloquinol + NAD+ (R03816, EC 1.6.5.2). Catalysed by NAD(P)H dehydrogenase (quinone): AKN87_04870.
GTP => 7,8-Dihydroneopterin 3'-triphosphate. GTP + H2O <=> 7,8-Dihydroneopterin 3'-triphosphate + Formate (R00424, EC 3.5.4.16). Catalysed by GTP cyclohydrolase IA: AKN87_10485; GTP cyclohydrolase IB: AKN87_09345.
7,8-Dihydroneopterin 3'-triphosphate => 6-Pyruvoyltetrahydropterin. 7,8-Dihydroneopterin 3'-triphosphate <=> 6-Pyruvoyltetrahydropterin + Triphosphate (R04286, EC 4.2.3.12). Catalysed by 6-pyruvoyltetrahydropterin/6-carboxytetrahydropterin synthase: AKN87_01130.
4-Methyl-5-(2-phosphooxyethyl)thiazole + 4-Amino-5-hydroxymethyl-2-methylpyrimidine diphosphate => Thiamin monophosphate. 4-Amino-5-hydroxymethyl-2-methylpyrimidine diphosphate + 4-Methyl-5-(2-phosphooxyethyl)thiazole <=> Diphosphate + Thiamin monophosphate (R03223, EC 2.5.1.3). Catalysed by thiamine-phosphate pyrophosphorylase: AKN87_00210.
Menaquinone => Menaquinol. Menaquinone + H+ + NADH <=> Menaquinol + NAD+ (R02964, EC 1.6.5.2). Catalysed by NAD(P)H dehydrogenase (quinone): AKN87_04870.
NAD+ => NADP+. ATP + NAD+ <=> ADP + NADP+ (R00104, EC 2.7.1.23). Catalysed by NAD+ kinase: ppnK (AKN87_02100).
Dihydrofolate <=> Folate. Dihydrofolate + NAD+ <=> Folate + NADH + H+ (R02235, EC 1.5.1.3). Catalysed by dihydrofolate reductase: AKN87_07645.
Folate => Tetrahydrofolate. Tetrahydrofolate + 2 NAD+ <=> Folate + 2 NADH + 2 H+ (R00937, EC 1.5.1.3). Catalysed by dihydrofolate reductase: AKN87_07645.
Tetrahydrofolate <=> THF-L-glutamate. ATP + Tetrahydrofolate + L-Glutamate <=> ADP + Orthophosphate + THF-L-glutamate (R00942, EC 6.3.2.17). Catalysed by dihydrofolate synthase / folylpolyglutamate synthase: AKN87_12025.
Folate => Tetrahydrofolate. Tetrahydrofolate + 2 NADP+ <=> Folate + 2 NADPH + 2 H+ (R00940, EC 1.5.1.3). Catalysed by dihydrofolate reductase: AKN87_07645.
Dihydrofolate <=> Folate. Dihydrofolate + NADP+ <=> Folate + NADPH + H+ (R02236, EC 1.5.1.3). Catalysed by dihydrofolate reductase: AKN87_07645.
UDP-glucuronate <=> UDP-D-galacturonate (R01385, EC 5.1.3.6). Catalysed by UDP-glucuronate 4-epimerase: AKN87_11425.
4-Amino-5-hydroxymethyl-2-methylpyrimidine => 4-Amino-2-methyl-5-(phosphooxymethyl)pyrimidine. ATP + 4-Amino-5-hydroxymethyl-2-methylpyrimidine <=> ADP + 4-Amino-2-methyl-5-(phosphooxymethyl)pyrimidine (R03471, EC 2.7.1.49). Catalysed by hydroxymethylpyrimidine/phosphomethylpyrimidine kinase: AKN87_00215.
Enzyme N6-(dihydrolipoyl)lysine <=> Enzyme N6-(lipoyl)lysine. Enzyme N6-(dihydrolipoyl)lysine + NAD+ <=> Enzyme N6-(lipoyl)lysine + NADH + H+ (R07618, EC 1.8.1.4). Catalysed by dihydrolipoyl dehydrogenase: AKN87_02570, AKN87_04720.
L-Methionine => S-Adenosyl-L-methionine. Orthophosphate + Diphosphate + S-Adenosyl-L-methionine <=> ATP + L-Methionine + H2O (R00177, EC 2.5.1.6). Catalysed by S-adenosylmethionine synthetase: AKN87_08010.
Nicotinate => Nicotinate D-ribonucleotide. Nicotinate D-ribonucleotide + Diphosphate + ADP + Orthophosphate <=> Nicotinate + 5-Phospho-alpha-D-ribose 1-diphosphate + ATP + H2O + H+ (R01724, EC 6.3.4.21). Catalysed by nicotinate phosphoribosyltransferase: AKN87_00960.
Cob(I)alamin => Cobamide coenzyme. ATP + Cob(I)alamin <=> Triphosphate + Cobamide coenzyme (R01492, EC 2.5.1.17). Catalysed by cob(I)alamin adenosyltransferase: AKN87_00400; cob(I)alamin adenosyltransferase: AKN87_04560.
L-Cysteine => [Enzyme]-S-sulfanylcysteine. [Enzyme]-cysteine + L-Cysteine <=> [Enzyme]-S-sulfanylcysteine + L-Alanine (R07460, EC 2.8.1.7). Catalysed by cysteine desulfurase: AKN87_11705.
Reduced FMN => Dimethylbenzimidazole. Reduced FMN + Oxygen <=> Dimethylbenzimidazole + D-Erythrose 4-phosphate + H2O (R09083, EC 1.13.11.79). Catalysed by 5,6-dimethylbenzimidazole synthase: AKN87_04570.
7,8-Dihydrobiopterin => Tetrahydrobiopterin. Tetrahydrobiopterin + NADP+ <=> 7,8-Dihydrobiopterin + NADPH + H+ (R11765, EC 1.5.1.3). Catalysed by dihydrofolate reductase: AKN87_07645.
THF-polyglutamate <=> THF-polyglutamate. ATP + THF-polyglutamate(n) + L-Glutamate <=> ADP + Orthophosphate + THF-polyglutamate(n+1) (R04241, EC 6.3.2.17). Catalysed by dihydrofolate synthase / folylpolyglutamate synthase: AKN87_12025.

[Other genes on the map]
AKN87_08445: lipid carrier protein [K24843]

[Modules complete in this genome]
Riboflavin biosynthesis, plants and bacteria, GTP => riboflavin/FMN/FAD (M00125)
Adenine ribonucleotide biosynthesis, IMP => ADP,ATP (M00049)
Pyrimidine ribonucleotide biosynthesis, UMP => UDP/UTP,CDP/CTP (M00052)
NAD biosynthesis, aspartate => quinolinate => NAD (M00115)
Ubiquinone biosynthesis, prokaryotes, chorismate (+ polyprenyl-PP) => ubiquinol (M00117)
Glutathione biosynthesis, glutamate => glutathione (M00118)
Coenzyme A biosynthesis, pantothenate => CoA (M00120)
Heme biosynthesis, plants and bacteria, glutamate => heme (M00121)
Cobalamin biosynthesis, cobyrinate a,c-diamide => cobalamin (M00122)
Biotin biosynthesis, pimeloyl-ACP/CoA => biotin (M00123)
Pyridoxal phosphate biosynthesis, erythrose-4P => pyridoxal-P (M00124)
Pimeloyl-ACP biosynthesis, BioC-BioH pathway, malonyl-ACP => pimeloyl-ACP (M00572)
Siroheme biosynthesis, glutamyl-tRNA => siroheme (M00846)
Lipoic acid biosynthesis, plants and bacteria, octanoyl-ACP => dihydrolipoyl-E2/H (M00881)
Molybdenum cofactor biosynthesis, GTP => molybdenum cofactor (M00880)
Ubiquinone biosynthesis, O2-independent, prokaryotes, chorismate (+ polyprenyl-PP) => ubiquinol (M00989)
